A KEGG organism pathway
Organism: Yarrowia lipolytica (Eukaryotes > Fungi > Ascomycetes > Dipodascomycetes) (part 7 of 10)
Genes are placed on KEGG's reference pathway by orthology. The organism may not use every step.

[Further reactions]
2-Methylprop-2-enoyl-CoA <=> (S)-3-Hydroxyisobutyryl-CoA. 2-Methylprop-2-enoyl-CoA + H2O <=> (S)-3-Hydroxyisobutyryl-CoA (R04224, EC 4.2.1.17). Catalysed by enoyl-CoA hydratase: YALI2_C00330g, YALI0B10406g.
(S)-3-Hydroxyisobutyryl-CoA <=> (S)-3-Hydroxyisobutyrate. (S)-3-Hydroxyisobutyryl-CoA + H2O <=> CoA + (S)-3-Hydroxyisobutyrate (R05064, EC 3.1.2.4). Catalysed by 3-hydroxyisobutyryl-CoA hydrolase: YALI2_D00999g, YALI0D06215g.
(S)-3-Hydroxyisobutyrate <=> (S)-Methylmalonate semialdehyde. (S)-3-Hydroxyisobutyrate + NAD+ <=> (S)-Methylmalonate semialdehyde + NADH + H+ (R05066, EC 1.1.1.31). Catalysed by 3-hydroxyisobutyrate/3-hydroxypropionate dehydrogenase: YALI2_F00944g, YALI0F02607g.
(S)-Methylmalonate semialdehyde <=> Propanoyl-CoA. (S)-Methylmalonate semialdehyde + CoA + NAD+ <=> Propanoyl-CoA + CO2 + NADH + H+ (R00935, EC 1.2.1.27). Catalysed by malonate-semialdehyde dehydrogenase (acetylating) / methylmalonate-semialdehyde dehydrogenase: YALI2_C01175g, YALI0C01859g.
(S)-Methylmalonate semialdehyde <=> Methylmalonate. (S)-Methylmalonate semialdehyde + NAD+ + H2O <=> Methylmalonate + NADH + H+ (R03869, EC 1.2.1.3). Catalysed by aldehyde dehydrogenase (NAD+): YALI2_A00423g, YALI2_B00020g, YALI2_E01038g, YALI2_F00086g, YALI2_C01148g, YALI2_D00150g, YALI2_E00008g, YALI2_D00619g, YALI0A17875g, YALI0B01298g, YALI0C03025g, YALI0D07942g, YALI0E00264g, YALI0F04444g, YALI0F23793g.
(S)-Methylmalonate semialdehyde <=> L-3-Aminoisobutanoate. L-3-Aminoisobutanoate + 2-Oxoglutarate <=> (S)-Methylmalonate semialdehyde + L-Glutamate (R04188, EC 2.6.1.22). Catalysed by 4-aminobutyrate aminotransferase / (S)-3-amino-2-methylpropionate transaminase: YALI2_E01398g, YALI0E18238g.
2-Methylpropanoyl-CoA <=> [Dihydrolipoyllysine-residue (2-methylpropanoyl)transferase] S-(2-methylpropanoyl)dihydrolipoyllysine. 2-Methylpropanoyl-CoA + Enzyme N6-(dihydrolipoyl)lysine <=> CoA + [Dihydrolipoyllysine-residue (2-methylpropanoyl)transferase] S-(2-methylpropanoyl)dihydrolipoyllysine (R02662, EC 2.3.1.168). Catalysed by 2-oxoisovalerate dehydrogenase E2 component (dihydrolipoyl transacylase): YALI2_D00504g, YALI0D23815g.
(9Z,12Z,15Z)-Octadecatrienoic acid <=> Phosphatidylcholine. Phosphatidylcholine + H2O <=> 1-Acyl-sn-glycero-3-phosphocholine + (9Z,12Z,15Z)-Octadecatrienoic acid (R07859, EC 3.1.1.4). Catalysed by TAG lipase / steryl ester hydrolase / phospholipase A2 / LPA acyltransferase: YALI2_F00199g, YALI0F10010g.
Phosphatidylcholine <=> Phosphatidate. Phosphatidylcholine + H2O <=> Phosphatidate + Choline (R01310, EC 3.1.4.4). Catalysed by phospholipase D1/2: YALI2_E00378g (2911736), YALI0E18898g.
Phenylpyruvate <=> 2-Hydroxyphenylacetate. Phenylpyruvate + Oxygen <=> 2-Hydroxyphenylacetate + CO2 (R01372, EC 1.13.11.27). Catalysed by 4-hydroxyphenylpyruvate dioxygenase: YALI0B21846g.
D-Phenylalanine <=> N-Acetyl-D-phenylalanine. Acetyl-CoA + D-Phenylalanine <=> CoA + N-Acetyl-D-phenylalanine (R03903, EC 2.3.1.36). Catalysed by D-amino-acid N-acetyltransferase: YALI2_C00674g (2906694), YALI0B20328g.
2-Phenylacetamide <=> Phenylacetic acid. 2-Phenylacetamide + H2O <=> Phenylacetic acid + Ammonia (R02540, EC 3.5.1.4). Catalysed by amidase: YALI2_D00700g (2910155), YALI2_F00471g (2912052), YALI2_E00238g (2912800), YALI0D00869g, YALI0D22110g, YALI0E11847g, YALI0E34771g.
3-Fumarylpyruvate <=> Fumarate + Pyruvate. 3-Fumarylpyruvate + H2O <=> Fumarate + Pyruvate (R01085, EC 3.7.1.5). Catalysed by acylpyruvate hydrolase: YALI2_B00364g (2909625), YALI0C23122g.
Phenylacetic acid <=> 2-Hydroxyphenylacetate. Phenylacetic acid + [Reduced NADPH---hemoprotein reductase] + Oxygen <=> 2-Hydroxyphenylacetate + [Oxidized NADPH---hemoprotein reductase] + H2O (R05487, EC 1.14.14.54). Catalysed by phenylacetate 2-hydroxylase: YALI2_F00069g (2907724), YALI0F03663g.
L-Phenylalanine <=> Phenylpyruvate. L-Phenylalanine + Pyruvate <=> Phenylpyruvate + L-Alanine (R00692, EC 2.6.1.58). Catalysed by aromatic amino acid aminotransferase II: YALI2_C01099g, YALI0C05258g.
L-Tyrosine <=> 3-(4-Hydroxyphenyl)pyruvate. L-Tyrosine + Pyruvate <=> 3-(4-Hydroxyphenyl)pyruvate + L-Alanine (R09254, EC 2.6.1.58). Catalysed by aromatic amino acid aminotransferase II: YALI2_C01099g, YALI0C05258g.
Mandelonitrile <=> Prunasin. Prunasin + H2O <=> Mandelonitrile + D-Glucose (R02558, EC 3.2.1.21). Catalysed by beta-glucosidase: YALI2_C00800g (2906803), YALI2_F00028g (2908155), YALI0B14289g, YALI0F01672g.
Prunasin <=> Amygdalin. Prunasin + D-Glucose <=> Amygdalin + H2O (R02985, EC 3.2.1.21). Catalysed by beta-glucosidase: YALI2_C00800g, YALI2_F00028g, YALI0B14289g, YALI0F01672g.
Caffeate <=> Caffeoyl-CoA. ATP + Caffeate + CoA <=> AMP + Diphosphate + Caffeoyl-CoA (R01943, EC 6.2.1.12). Catalysed by 4-coumarate--CoA ligase: YALI2_A00487g, YALI2_A00238g, YALI2_F00853g, YALI2_E00412g, YALI2_E00242g, YALI2_E01510g, YALI0A14234g, YALI0A15103g, YALI0D17314g, YALI0E11979g, YALI0E12419g, YALI0E20405g, YALI0F06556g.
Quercetin <=> Isoquercitrin. Isoquercitrin + H2O <=> Quercetin + beta-D-Glucose (R13065, EC 3.2.1.21). Catalysed by beta-glucosidase: YALI2_C00800g, YALI2_F00028g, YALI0B14289g, YALI0F01672g.
Ferulate <=> Feruloyl-CoA. ATP + Ferulate + CoA <=> AMP + Diphosphate + Feruloyl-CoA (R02194, EC 6.2.1.12). Catalysed by 4-coumarate--CoA ligase: YALI2_A00487g, YALI2_A00238g, YALI2_F00853g, YALI2_E00412g, YALI2_E00242g, YALI2_E01510g, YALI0A14234g, YALI0A15103g, YALI0D17314g, YALI0E11979g, YALI0E12419g, YALI0E20405g, YALI0F06556g.
Sinapate <=> Sinapoyl-CoA. ATP + Sinapate + CoA <=> AMP + Diphosphate + Sinapoyl-CoA (R02221, EC 6.2.1.12). Catalysed by 4-coumarate--CoA ligase: YALI2_A00487g, YALI2_A00238g, YALI2_F00853g, YALI2_E00412g, YALI2_E00242g, YALI2_E01510g, YALI0A14234g, YALI0A15103g, YALI0D17314g, YALI0E11979g, YALI0E12419g, YALI0E20405g, YALI0F06556g.
5-Hydroxyferulic acid <=> 5-Hydroxyferuloyl-CoA. 5-Hydroxyferulic acid + CoA + ATP <=> 5-Hydroxyferuloyl-CoA + AMP + Diphosphate (R06583, EC 6.2.1.12). Catalysed by 4-coumarate--CoA ligase: YALI2_A00487g, YALI2_A00238g, YALI2_F00853g, YALI2_E00412g, YALI2_E00242g, YALI2_E01510g, YALI0A14234g, YALI0A15103g, YALI0D17314g, YALI0E11979g, YALI0E12419g, YALI0E20405g, YALI0F06556g.
D-Ribulose 5-phosphate <=> D-Ribulose. ATP + D-Ribulose <=> ADP + D-Ribulose 5-phosphate (R01526, EC 2.7.1.47). Catalysed by D-ribulokinase: YALI2_D00304g (2910746), YALI0D15114g.
GMP <=> GDP. GDP + H2O <=> GMP + Orthophosphate (R00328, EC 3.6.1.5). Catalysed by Golgi apyrase: YALI2_A00017g, YALI2_B00426g, YALI0A00913g, YALI0C19712g.
GDP <=> GTP. GTP + H2O <=> GDP + Orthophosphate (R00335, EC 3.6.1.5). Catalysed by Golgi apyrase: YALI2_A00017g, YALI2_B00426g, YALI0A00913g, YALI0C19712g.
GDP <=> GTP. GTP + Pyruvate <=> GDP + Phosphoenolpyruvate (R00430, EC 2.7.1.40). Catalysed by pyruvate kinase: YALI2_F00794g, YALI0F09185g.
GTP <=> 3',5'-Cyclic GMP. GTP <=> 3',5'-Cyclic GMP + Diphosphate (R00434, EC 4.6.1.1). Catalysed by adenylate cyclase: YALI2_C00705g (2907024), YALI0B18759g.
3',5'-Cyclic GMP <=> GMP. 3',5'-Cyclic GMP + H2O <=> GMP (R01234, EC 3.1.4.17). Catalysed by 3',5'-cyclic-nucleotide phosphodiesterase: YALI0A08041g.
Xanthosine 5'-phosphate <=> Xanthosine. Xanthosine 5'-phosphate + H2O <=> Xanthosine + Orthophosphate (R02719, EC 3.1.3.5). Catalysed by 5'/3'-nucleotidase: YALI2_A00563g, YALI2_B00424g, YALI2_D01062g, YALI0A08217g, YALI0C19866g, YALI0D03465g.
Xanthosine <=> Xanthine. Xanthosine + Orthophosphate <=> Xanthine + alpha-D-Ribose 1-phosphate (R02297, EC 2.4.2.1). Catalysed by purine-nucleoside phosphorylase: YALI2_E00830g, YALI0F30129g.
dGTP <=> dGMP. dGTP + H2O <=> dGMP + Diphosphate (R01855, EC 3.6.1.-). Catalysed by XTP/dITP diphosphohydrolase: YALI2_C00595g (2906904), YALI0B22924g.
Deoxyguanosine <=> dGMP. dGMP + H2O <=> Deoxyguanosine + Orthophosphate (R01968, EC 3.1.3.5, 3.1.3.89). Catalysed by 5'/3'-nucleotidase: YALI2_A00563g, YALI2_B00424g, YALI2_D01062g, YALI0A08217g, YALI0C19866g, YALI0D03465g; 5'-deoxynucleotidase: YALI2_C00461g (2907386), YALI2_E01765g (90949763), YALI0B16566g.
Deoxyguanosine <=> Guanine. Deoxyguanosine + Orthophosphate <=> Guanine + 2-Deoxy-D-ribose 1-phosphate (R01969, EC 2.4.2.1). Catalysed by purine-nucleoside phosphorylase: YALI2_E00830g, YALI0F30129g.
Dihydrofolate <=> Folate. Dihydrofolate + NAD+ <=> Folate + NADH + H+ (R02235, EC 1.5.1.3). Catalysed by dihydrofolate reductase: YALI2_B00540g, YALI0C12771g.
Folate <=> Tetrahydrofolate. Tetrahydrofolate + 2 NAD+ <=> Folate + 2 NADH + 2 H+ (R00937, EC 1.5.1.3). Catalysed by dihydrofolate reductase: YALI2_B00540g, YALI0C12771g.
5,10-Methylenetetrahydrofolate <=> 5-Methyltetrahydrofolate. 5-Methyltetrahydrofolate + NADP+ <=> 5,10-Methylenetetrahydrofolate + NADPH + H+ (R01224, EC 1.5.1.53). Catalysed by methylenetetrahydrofolate reductase (NADPH): YALI2_C00796g (2906737), YALI0B00572g, YALI0B14465g.
Folinic acid <=> 5,10-Methenyltetrahydrofolate. ATP + Folinic acid + H+ <=> ADP + Orthophosphate + 5,10-Methenyltetrahydrofolate (R02301, EC 6.3.3.2). Catalysed by 5-formyltetrahydrofolate cyclo-ligase: YALI2_D00025g (2910453), YALI0D01309g.
Tetrahydrofolate <=> 10-Formyltetrahydrofolate. L-Methionyl-tRNA + 10-Formyltetrahydrofolate <=> Tetrahydrofolate + N-Formylmethionyl-tRNA (R03940, EC 2.1.2.9). Catalysed by methionyl-tRNA formyltransferase: YALI2_F00848g (2908506), YALI0F06820g.
Tetrahydrofolate <=> 5,10-Methenyltetrahydrofolate. 5'-Phosphoribosylglycinamide + 5,10-Methenyltetrahydrofolate + H2O <=> 5'-Phosphoribosyl-N-formylglycinamide + Tetrahydrofolate (R04326, EC 2.1.2.2). Catalysed by phosphoribosylglycinamide formyltransferase: YALI2_D01068g, YALI0D03069g.
Folate <=> Tetrahydrofolate. Tetrahydrofolate + 2 NADP+ <=> Folate + 2 NADPH + 2 H+ (R00940, EC 1.5.1.3). Catalysed by dihydrofolate reductase: YALI2_B00540g, YALI0C12771g.
Dihydrofolate <=> Folate. Dihydrofolate + NADP+ <=> Folate + NADPH + H+ (R02236, EC 1.5.1.3). Catalysed by dihydrofolate reductase: YALI2_B00540g, YALI0C12771g.
Thiosulfate <=> Sulfite. Thiosulfate + Cyanide ion <=> Sulfite + Thiocyanate (R01931, EC 2.8.1.1). Catalysed by thiosulfate/3-mercaptopyruvate sulfurtransferase: YALI2_E01047g, YALI0F23551g.
Sulfate <=> Adenylyl sulfate. ADP + Sulfate <=> Orthophosphate + Adenylyl sulfate (R00530, EC 2.7.7.5). Catalysed by sulfate adenylyltransferase (ADP) / ATP adenylyltransferase: YALI0F30349g.
Adenylyl sulfate <=> P1,P4-Bis(5'-adenosyl)tetraphosphate. Adenylyl sulfate + ATP <=> Sulfate + P1,P4-Bis(5'-adenosyl)tetraphosphate (R01618, EC 2.7.7.53). Catalysed by sulfate adenylyltransferase (ADP) / ATP adenylyltransferase: YALI0F30349g.
ADP <=> AMP. ADP + H2O <=> AMP + Orthophosphate (R00122, EC 3.6.1.5). Catalysed by Golgi apyrase: YALI2_A00017g, YALI2_B00426g, YALI0A00913g, YALI0C19712g.
AMP <=> Adenosine. ATP + Adenosine <=> ADP + AMP (R00185, EC 2.7.1.20). Catalysed by adenosine kinase: YALI2_E00702g (2908771), YALI0F23463g.
Adenosine <=> Adenine. Adenosine + Orthophosphate <=> Adenine + alpha-D-Ribose 1-phosphate (R01561, EC 2.4.2.1). Catalysed by purine-nucleoside phosphorylase: YALI2_E00830g, YALI0F30129g.
AMP <=> Adenine. AMP + Diphosphate <=> Adenine + 5-Phospho-alpha-D-ribose 1-diphosphate (R00190, EC 2.4.2.7). Catalysed by adenine phosphoribosyltransferase: YALI2_D01006g (2911040), YALI0D05797g.
P1,P4-Bis(5'-adenosyl)tetraphosphate <=> ADP. ADP + ATP <=> Orthophosphate + P1,P4-Bis(5'-adenosyl)tetraphosphate (R00126, EC 2.7.7.53). Catalysed by sulfate adenylyltransferase (ADP) / ATP adenylyltransferase: YALI0F30349g.
ATP <=> 3',5'-Cyclic AMP. ATP <=> 3',5'-Cyclic AMP + Diphosphate (R00089, EC 4.6.1.1). Catalysed by adenylate cyclase: YALI2_C00705g, YALI0B18759g.
3',5'-Cyclic AMP <=> AMP. 3',5'-Cyclic AMP + H2O <=> AMP (R00191, EC 3.1.4.17). Catalysed by 3',5'-cyclic-nucleotide phosphodiesterase: YALI0A08041g.
dATP <=> dADP. dATP + Pyruvate <=> dADP + Phosphoenolpyruvate (R01138, EC 2.7.1.40). Catalysed by pyruvate kinase: YALI2_F00794g, YALI0F09185g.
dADP <=> dAMP. ATP + dAMP <=> ADP + dADP (R01547, EC 2.7.4.3). Catalysed by adenylate kinase: YALI2_B00641g, YALI0B00704g; adenylate kinase: YALI2_C00618g, YALI0B22946g.
dAMP <=> Deoxyadenosine. dAMP + H2O <=> Deoxyadenosine + Orthophosphate (R02088, EC 3.1.3.5, 3.1.3.89). Catalysed by 5'/3'-nucleotidase: YALI2_A00563g, YALI2_B00424g, YALI2_D01062g, YALI0A08217g, YALI0C19866g, YALI0D03465g; 5'-deoxynucleotidase: YALI2_C00461g, YALI2_E01765g, YALI0B16566g.
Deoxyadenosine <=> Adenine. Deoxyadenosine + Orthophosphate <=> Adenine + 2-Deoxy-D-ribose 1-phosphate (R02557, EC 2.4.2.1). Catalysed by purine-nucleoside phosphorylase: YALI2_E00830g, YALI0F30129g.
L-Methionine <=> L-Methionine S-oxide. L-Methionine + Thioredoxin disulfide + H2O <=> L-Methionine S-oxide + Thioredoxin (R02025, EC 1.8.4.14). Catalysed by L-methionine (R)-S-oxide reductase: YALI2_E00728g (2908396), YALI0F25201g.
1-(5'-Phosphoribosyl)-5-amino-4-imidazolecarboxamide <=> 5-Amino-4-imidazolecarboxyamide. 1-(5'-Phosphoribosyl)-5-amino-4-imidazolecarboxamide + Diphosphate <=> 5-Amino-4-imidazolecarboxyamide + 5-Phospho-alpha-D-ribose 1-diphosphate (R04378, EC 2.4.2.7). Catalysed by adenine phosphoribosyltransferase: YALI2_D01006g, YALI0D05797g.
Hypoxanthine <=> Deoxyinosine. Deoxyinosine + Orthophosphate <=> Hypoxanthine + 2-Deoxy-D-ribose 1-phosphate (R02748, EC 2.4.2.1). Catalysed by purine-nucleoside phosphorylase: YALI2_E00830g, YALI0F30129g.
3-Methyl-2-oxobutanoic acid <=> [Dihydrolipoyllysine-residue (2-methylpropanoyl)transferase] S-(2-methylpropanoyl)dihydrolipoyllysine. 3-Methyl-2-oxobutanoic acid + Enzyme N6-(lipoyl)lysine <=> [Dihydrolipoyllysine-residue (2-methylpropanoyl)transferase] S-(2-methylpropanoyl)dihydrolipoyllysine + CO2 (R01701, EC 1.2.4.4). Catalysed by 2-oxoisovalerate dehydrogenase E1 component subunit alpha: YALI2_D00165g, YALI0D08690g; 2-oxoisovalerate dehydrogenase E1 component subunit beta: YALI2_F00893g, YALI0F05038g.
2-Oxobutanoate <=> 2-(alpha-Hydroxypropyl)thiamine diphosphate. 2-Oxobutanoate + Thiamin diphosphate <=> 2-(alpha-Hydroxypropyl)thiamine diphosphate + CO2 (R10996, EC 1.2.4.4). Catalysed by 2-oxoisovalerate dehydrogenase E1 component subunit alpha: YALI2_D00165g, YALI0D08690g; 2-oxoisovalerate dehydrogenase E1 component subunit beta: YALI2_F00893g, YALI0F05038g.
2-(alpha-Hydroxypropyl)thiamine diphosphate <=> Enzyme N6-(S-propyldihydrolipoyl)lysine. 2-(alpha-Hydroxypropyl)thiamine diphosphate + Enzyme N6-(lipoyl)lysine <=> Enzyme N6-(S-propyldihydrolipoyl)lysine + Thiamin diphosphate (R10997, EC 1.2.4.4). Catalysed by 2-oxoisovalerate dehydrogenase E1 component subunit alpha: YALI2_D00165g, YALI0D08690g; 2-oxoisovalerate dehydrogenase E1 component subunit beta: YALI2_F00893g, YALI0F05038g.
(S)-3-Methyl-2-oxopentanoic acid <=> [Dihydrolipoyllysine-residue (2-methylpropanoyl)transferase] S-(2-methylbutanoyl)dihydrolipoyllysine. (S)-3-Methyl-2-oxopentanoic acid + Enzyme N6-(lipoyl)lysine <=> [Dihydrolipoyllysine-residue (2-methylpropanoyl)transferase] S-(2-methylbutanoyl)dihydrolipoyllysine + CO2 (R04225, EC 1.2.4.4). Catalysed by 2-oxoisovalerate dehydrogenase E1 component subunit alpha: YALI2_D00165g, YALI0D08690g; 2-oxoisovalerate dehydrogenase E1 component subunit beta: YALI2_F00893g, YALI0F05038g.
(S)-2-Methylbutanoyl-CoA <=> [Dihydrolipoyllysine-residue (2-methylpropanoyl)transferase] S-(2-methylbutanoyl)dihydrolipoyllysine. (S)-2-Methylbutanoyl-CoA + Enzyme N6-(dihydrolipoyl)lysine <=> CoA + [Dihydrolipoyllysine-residue (2-methylpropanoyl)transferase] S-(2-methylbutanoyl)dihydrolipoyllysine (R03174, EC 2.3.1.168). Catalysed by 2-oxoisovalerate dehydrogenase E2 component (dihydrolipoyl transacylase): YALI2_D00504g, YALI0D23815g.
D-Fructose <=> D-Fructose 6-phosphate. ATP + D-Fructose <=> ADP + D-Fructose 6-phosphate (R00760, EC 2.7.1.1). Catalysed by hexokinase: YALI2_E00408g, YALI2_E00309g, YALI0B22308g, YALI0E15488g, YALI0E20207g.
D-Fructose 1-phosphate <=> Glycerone phosphate. D-Fructose 1-phosphate <=> Glycerone phosphate + D-Glyceraldehyde (R02568, EC 4.1.2.13). Catalysed by fructose-bisphosphate aldolase, class II: YALI2_E00516g, YALI0E26004g.
alpha-D-Glucose <=> beta-D-Glucose (R01602, EC 5.1.3.3). Catalysed by aldose 1-epimerase: YALI2_C00181g, YALI0C09570g.
beta-D-Glucose <=> beta-D-Glucose 6-phosphate. ATP + beta-D-Glucose <=> ADP + beta-D-Glucose 6-phosphate (R01600, EC 2.7.1.1). Catalysed by hexokinase: YALI2_E00408g, YALI2_E00309g, YALI0B22308g, YALI0E15488g, YALI0E20207g.
alpha-D-Glucose <=> Dextrin. Dextrin + H2O <=> D-Glucose + Dextrin (R01791, EC 3.2.1.3). Catalysed by glucoamylase: YALI2_E01654g (2912279), YALI0E05203g.
CTP <=> CMP. CTP + H2O <=> CMP + Diphosphate (R00515, EC 3.6.1.-). Catalysed by nucleoside triphosphate pyrophosphatase: YALI2_F00281g (2908580), YALI0F14201g.
CMP <=> Cytidine. CMP + H2O <=> Cytidine + Orthophosphate (R00511, EC 3.1.3.5). Catalysed by 5'/3'-nucleotidase: YALI2_A00563g, YALI2_B00424g, YALI2_D01062g, YALI0A08217g, YALI0C19866g, YALI0D03465g.
Cytidine <=> Uridine. Cytidine + H2O <=> Uridine + Ammonia (R01878, EC 3.5.4.5). Catalysed by cytidine deaminase: YALI2_D00341g (2911220), YALI0D17072g.
Uridine <=> Uracil. Uridine + H2O <=> Uracil + D-Ribose (R01080, EC 3.2.2.3). Catalysed by uridine nucleosidase: YALI2_F00923g (2907733), YALI0F03597g.
Uracil <=> Cytosine. Cytosine + H2O <=> Uracil + Ammonia (R00974, EC 3.5.4.1). Catalysed by cytosine/creatinine deaminase: YALI2_E01069g (2908813), YALI0F22517g.
Uracil <=> Pseudouridine 5'-phosphate. Uracil + D-Ribose 5-phosphate <=> Pseudouridine 5'-phosphate + H2O (R01055, EC 4.2.1.70). Catalysed by pseudouridylate synthase: YALI2_D00234g (2910363), YALI0D11660g; pseudouridylate synthase / pseudouridine kinase: YALI0D11682g.
CMP <=> Cytidine. ATP + Cytidine <=> ADP + CMP (R00513, EC 2.7.1.48). Catalysed by uridine kinase: YALI2_F00048g (2907773), YALI2_E00617g (2911911), YALI0E31009g, YALI0F02717g.
CMP <=> Cytidine. UTP + Cytidine <=> UDP + CMP (R00516). Catalysed by uridine kinase: YALI2_F00048g, YALI2_E00617g, YALI0E31009g, YALI0F02717g.
CMP <=> Cytidine. GTP + Cytidine <=> GDP + CMP (R00517, EC 2.7.1.48). Catalysed by uridine kinase: YALI2_F00048g, YALI2_E00617g, YALI0E31009g, YALI0F02717g.
CMP <=> Cytidine. dATP + Cytidine <=> dADP + CMP (R01548). Catalysed by uridine kinase: YALI2_F00048g, YALI2_E00617g, YALI0E31009g, YALI0F02717g.
CMP <=> Cytidine. dGTP + Cytidine <=> dGDP + CMP (R02091). Catalysed by uridine kinase: YALI2_F00048g, YALI2_E00617g, YALI0E31009g, YALI0F02717g.
CMP <=> Cytidine. dCTP + Cytidine <=> dCDP + CMP (R02371). Catalysed by uridine kinase: YALI2_F00048g, YALI2_E00617g, YALI0E31009g, YALI0F02717g.
CMP <=> Cytidine. dUTP + Cytidine <=> dUDP + CMP (R02372). Catalysed by uridine kinase: YALI2_F00048g, YALI2_E00617g, YALI0E31009g, YALI0F02717g.
CTP <=> CDP. CTP + H2O <=> CDP + Orthophosphate (R00569, EC 3.6.1.5). Catalysed by Golgi apyrase: YALI2_A00017g, YALI2_B00426g, YALI0A00913g, YALI0C19712g.
CDP <=> CMP. ATP + CMP <=> ADP + CDP (R00512, EC 2.7.4.14). Catalysed by UMP-CMP kinase: YALI0F09339g.
CDP <=> CMP. CDP + H2O <=> CMP + Orthophosphate (R00514, EC 3.6.1.5). Catalysed by Golgi apyrase: YALI2_A00017g, YALI2_B00426g, YALI0A00913g, YALI0C19712g.
UTP <=> UDP. UTP + H2O <=> UDP + Orthophosphate (R00159, EC 3.6.1.5). Catalysed by Golgi apyrase: YALI2_A00017g, YALI2_B00426g, YALI0A00913g, YALI0C19712g.
dUDP <=> dUMP. ATP + dUMP <=> ADP + dUDP (R02098, EC 2.7.4.9). Catalysed by dTMP kinase: YALI2_B00532g, YALI0C13354g.
dUMP <=> dCMP. dCMP + H2O <=> dUMP + Ammonia (R01663, EC 3.5.4.12). Catalysed by dCMP deaminase: YALI2_B00362g (2909630), YALI0C23210g.
L-Lysine <=> N6-Acetyl-L-lysine. L-Lysine + Acetyl-CoA <=> N6-Acetyl-L-lysine + CoA (R00454, EC 2.3.1.306). Catalysed by acetyl-CoA:lysine N6-acetyltransferase: YALI2_E00122g (2911519), YALI0E05533g.
L-Lysine <=> N6-Acetyl-L-lysine. Acetyl phosphate + L-Lysine <=> Orthophosphate + N6-Acetyl-L-lysine (R01620, EC 2.3.1.32). Catalysed by acetyl-CoA:lysine N6-acetyltransferase: YALI2_E00122g, YALI0E05533g.
D-Proline <=> 1-Pyrroline-2-carboxylate. D-Proline + Oxygen <=> 1-Pyrroline-2-carboxylate + Hydrogen peroxide (R02894, EC 1.4.3.3). Catalysed by D-amino-acid oxidase: YALI2_E00907g, YALI2_E00856g, YALI2_F00777g, YALI2_E01352g, YALI0E20735g, YALI0F10197g, YALI0F30591g, YALI0F31427g.
Cadaverine <=> 5-Aminopentanal. Cadaverine + H2O + Oxygen <=> 5-Aminopentanal + Ammonia + Hydrogen peroxide (R06740, EC 1.4.3.21). Catalysed by primary-amine oxidase: YALI2_A00255g (2906052), YALI2_B00448g (2909556), YALI2_B00296g (2909633), YALI0A16445g, YALI0C18315g, YALI0C22792g.
D-Serine <=> Pyruvate. D-Serine <=> Pyruvate + Ammonia (R00221, EC 4.3.1.18). Catalysed by D-serine ammonia-lyase: YALI2_D00812g (2910167), YALI0D15532g.
L-Serine <=> Dehydroalanine. L-Serine <=> Dehydroalanine + H2O (R00590, EC 4.3.1.17). Catalysed by L-serine/L-threonine ammonia-lyase: YALI2_C00759g, YALI2_E01553g, YALI0B16214g, YALI0E10307g.
L-Serine <=> L-Cysteine. L-Serine + Hydrogen sulfide <=> L-Cysteine + H2O (R00891, EC 4.2.1.22). Catalysed by cystathionine beta-synthase: YALI2_E00190g, YALI0E09108g.
L-Serine <=> 5,10-Methylenetetrahydromethanopterin. L-Serine + 5,6,7,8-Tetrahydromethanopterin <=> 5,10-Methylenetetrahydromethanopterin + Glycine + H2O (R09099, EC 2.1.2.1). Catalysed by glycine hydroxymethyltransferase: YALI2_D00470g, YALI2_E01433g, YALI0D22484g, YALI0E16346g.
UDP-N-acetyl-alpha-D-glucosamine <=> Chitin. UDP-N-acetyl-alpha-D-glucosamine + Chitin <=> UDP + Chitin (R02335, EC 2.4.1.16). Catalysed by chitin synthase: YALI2_C00755g (2907503), YALI2_E00936g (2907680), YALI2_B00339g (2909566), YALI2_D00067g (2910565), YALI2_D00548g (2910804), YALI2_E00215g (2912600), YALI2_E01325g (2912973), YALI0B16324g, YALI0C24354g, YALI0D03179g, YALI0D25938g, YALI0E10417g, YALI0E22198g, YALI0F28655g.
Chitin <=> N-Acetyl-D-glucosamine. Chitin + H2O <=> N-Acetyl-D-glucosamine + Chitin (R01206, EC 3.2.1.14). Catalysed by chitinase: YALI2_A00033g (2906533), YALI2_F00087g (2908887), YALI2_D00697g (2910328), YALI0A01870g, YALI0D22396g, YALI0F04532g.
Chitin <=> Chitosan. Chitin + n H2O <=> Chitosan + n Acetate (R02333, EC 3.5.1.41). Catalysed by chitin deacetylase: YALI2_E00842g (2907910), YALI0F30833g.
Chitin <=> Chitobiose. Chitin + H2O <=> Chitobiose + Chitin (R02334, EC 3.2.1.14). Catalysed by chitinase: YALI2_A00033g, YALI2_F00087g, YALI2_D00697g, YALI0A01870g, YALI0D22396g, YALI0F04532g.
Chitobiose <=> N-Acetyl-D-glucosamine. Chitobiose + H2O <=> 2 N-Acetyl-D-glucosamine (R00022, EC 3.2.1.52). Catalysed by beta-N-acetylhexosaminidase: YALI2_E00407g (2911805), YALI0E20185g.
Uroporphyrinogen I <=> Coproporphyrinogen I. Uroporphyrinogen I <=> Coproporphyrinogen I + 4 CO2 (R04972, EC 4.1.1.37). Catalysed by uroporphyrinogen decarboxylase: YALI2_C01178g, YALI0C01716g.
Heme <=> Cytochrome c. Cytochrome c <=> Apocytochrome c + Heme (R02480, EC 4.4.1.17). Catalysed by cytochrome c heme-lyase: YALI2_B00119g (2909518), YALI2_E00141g (2912385), YALI0C12918g, YALI0E06215g.
Heme <=> Heme O. Heme + H2O + trans,trans-Farnesyl diphosphate <=> Heme O + Diphosphate (R07411, EC 2.5.1.141). Catalysed by heme o synthase: YALI2_E00704g (2908754), YALI0F23727g.
Heme O <=> Heme A. Heme O + H2O + 2 Acceptor <=> Heme A + 2 Reduced acceptor (R07412, EC 1.17.99.9). Catalysed by heme a synthase: YALI2_E01016g (2908472), YALI0F24651g.
Hydroxyproline <=> L-1-Pyrroline-3-hydroxy-5-carboxylate. Hydroxyproline + NAD+ <=> L-1-Pyrroline-3-hydroxy-5-carboxylate + NADH + H+ (R03291, EC 1.5.1.2). Catalysed by pyrroline-5-carboxylate reductase: YALI2_C00412g, YALI0B14399g.
Hydroxyproline <=> L-1-Pyrroline-3-hydroxy-5-carboxylate. Hydroxyproline + NADP+ <=> L-1-Pyrroline-3-hydroxy-5-carboxylate + NADPH + H+ (R03293, EC 1.5.1.2). Catalysed by pyrroline-5-carboxylate reductase: YALI2_C00412g, YALI0B14399g.
alpha-D-Ribose 1-phosphate <=> D-Ribose 5-phosphate (R01057, EC 5.4.2.2). Catalysed by phosphoglucomutase: YALI2_E01722g, YALI2_E01719g, YALI0E02090g, YALI0E02244g.
UMP <=> UTP. UTP + H2O <=> UMP + Diphosphate (R00662, EC 3.6.1.-). Catalysed by nucleoside triphosphate pyrophosphatase: YALI2_F00281g, YALI0F14201g.
UMP <=> Uridine. UMP + H2O <=> Uridine + Orthophosphate (R00963, EC 3.1.3.5). Catalysed by 5'/3'-nucleotidase: YALI2_A00563g, YALI2_B00424g, YALI2_D01062g, YALI0A08217g, YALI0C19866g, YALI0D03465g.
UMP <=> Uracil. UMP + Diphosphate <=> Uracil + 5-Phospho-alpha-D-ribose 1-diphosphate (R00966, EC 2.4.2.9). Catalysed by uracil phosphoribosyltransferase: YALI2_E00853g (2907669), YALI2_E01356g (2911826), YALI0E20625g, YALI0F31273g.
UMP <=> Uridine. UTP + Uridine <=> UDP + UMP (R00967). Catalysed by uridine kinase: YALI2_F00048g, YALI2_E00617g, YALI0E31009g, YALI0F02717g.
UMP <=> Uridine. GTP + Uridine <=> GDP + UMP (R00968, EC 2.7.1.48). Catalysed by uridine kinase: YALI2_F00048g, YALI2_E00617g, YALI0E31009g, YALI0F02717g.
UMP <=> Uridine. ITP + Uridine <=> IDP + UMP (R00970). Catalysed by uridine kinase: YALI2_F00048g, YALI2_E00617g, YALI0E31009g, YALI0F02717g.
UMP <=> Uridine. dGTP + Uridine <=> dGDP + UMP (R01880). Catalysed by uridine kinase: YALI2_F00048g, YALI2_E00617g, YALI0E31009g, YALI0F02717g.
UMP <=> Uridine. dTTP + Uridine <=> dTDP + UMP (R02097). Catalysed by uridine kinase: YALI2_F00048g, YALI2_E00617g, YALI0E31009g, YALI0F02717g.
UMP <=> Uridine. dCTP + Uridine <=> dCDP + UMP (R02327). Catalysed by uridine kinase: YALI2_F00048g, YALI2_E00617g, YALI0E31009g, YALI0F02717g.
UMP <=> Uridine. dUTP + Uridine <=> dUDP + UMP (R02332). Catalysed by uridine kinase: YALI2_F00048g, YALI2_E00617g, YALI0E31009g, YALI0F02717g.
Riboflavin <=> FMN. FMN + H2O <=> Riboflavin + Orthophosphate (R00548, EC 3.1.3.2). Catalysed by acid phosphatase: YALI2_A00195g, YALI2_E01058g, YALI2_F00484g, YALI0A12573g, YALI0E35222g, YALI0F23067g; low molecular weight phosphotyrosine protein phosphatase: YALI2_F00541g, YALI0E32681g.
Thiamin diphosphate <=> Thiamin triphosphate. Thiamin diphosphate + ADP <=> Thiamin triphosphate + AMP (R11319, EC 2.7.4.3). Catalysed by adenylate kinase: YALI2_B00641g, YALI0B00704g.
1-Phosphatidyl-D-myo-inositol <=> Inositol 1-phosphate. 1-Phosphatidyl-D-myo-inositol + H2O <=> Inositol 1-phosphate + 1,2-Diacyl-sn-glycerol (R03332, EC 3.1.4.11, 4.6.1.13). Catalysed by 1-phosphatidylinositol phosphodiesterase: YALI2_D00902g (2910441), YALI0D10813g; phosphatidylinositol phospholipase C, delta: YALI2_C00069g, YALI0C04180g.
Inositol 1-phosphate <=> myo-Inositol. Inositol 1-phosphate + H2O <=> myo-Inositol + Orthophosphate (R01185, EC 3.1.3.25). Catalysed by myo-inositol-1(or 4)-monophosphatase: YALI2_D01040g, YALI0D04378g.
myo-Inositol + CDP-diacylglycerol <=> 1-Phosphatidyl-D-myo-inositol. CDP-diacylglycerol + myo-Inositol <=> CMP + 1-Phosphatidyl-D-myo-inositol (R01802, EC 2.7.8.11). Catalysed by CDP-diacylglycerol--inositol 3-phosphatidyltransferase: YALI2_E01113g (2907797), YALI0F20328g.
1-Phosphatidyl-D-myo-inositol <=> 1-Phosphatidyl-1D-myo-inositol 3-phosphate. ATP + 1-Phosphatidyl-D-myo-inositol <=> ADP + 1-Phosphatidyl-1D-myo-inositol 3-phosphate (R03362, EC 2.7.1.137). Catalysed by phosphatidylinositol 3-kinase: YALI2_F00191g (2908946), YALI0F09559g.
1-Phosphatidyl-D-myo-inositol <=> 1-Phosphatidyl-1D-myo-inositol 4-phosphate. 1-Phosphatidyl-1D-myo-inositol 4-phosphate + H2O <=> 1-Phosphatidyl-D-myo-inositol + Orthophosphate (R11680, EC 3.1.3.-). Catalysed by phosphatidylinositol 4-phosphatase: YALI2_D00112g (2910855), YALI0D05995g.
1-Phosphatidyl-1D-myo-inositol 4-phosphate <=> 1-Phosphatidyl-D-myo-inositol 4,5-bisphosphate. 1-Phosphatidyl-D-myo-inositol 4,5-bisphosphate + H2O <=> 1-Phosphatidyl-1D-myo-inositol 4-phosphate + Orthophosphate (R04404, EC 3.1.3.36). Catalysed by synaptojanin: YALI2_D00121g (2910873), YALI0D06413g.
(GlcN)1 (Ino-P)1 <=> 6-(alpha-D-glucosaminyl)-1D-myo-inositol. G00144 + H2O <=> 6-(alpha-D-glucosaminyl)-1D-myo-inositol + Phosphatidate (R06623, EC 3.1.4.50). Catalysed by glycosylphosphatidylinositol phospholipase D: YALI2_C00450g (2906823), YALI0B15972g.
(GlcN)1 (Ino(acyl)-P)1 (Man)3 (EtN)1 (P)1 <=> (GlcN)1 (Ino(acyl)-P)1 (Man)4 (EtN)1 (P)1. Dolichyl phosphate D-mannose + G00149 <=> Dolichyl phosphate + G00140 (R07129, EC 2.4.1.-). Catalysed by GPI mannosyltransferase 4: YALI2_C00035g (2909128), YALI0C01485g.

This pathway is Metabolic pathways - Yarrowia lipolytica.
KEGG pathway yli01100
